A KEGG organism pathway
Organism: Corynebacterium sp. ATCC 6931 (Prokaryotes > Bacteria > Actinomycetota > Corynebacterium)
The steps and any description are KEGG's general ones. This genome's genes are matched to them by orthology.

## Interactions and regulation (reference wiring, genes placed by orthology)
Orthophosphate is linked to the complex of pstB + pstA + pstC + pstS (relation type not given).
Lipopolysaccharide is linked to the complex of DR71_1183 [wzt] + DR71_1184 [wzm] (relation type not given).
Hemine is linked to the complex of DR71_1686 [hrtA] + DR71_1685 [hrtB] (relation type not given).
L-Glutamate is linked to the complex of DR71_726 [gluA] + DR71_729 [gluD] + DR71_728 [gluC] + DR71_727 [gluB] (relation type not given).
D-Methionine is linked to the complex of metN2 + DR71_1520 [metI] + DR71_1522 [metQ] (relation type not given).
Oligopeptide is linked to the complex of nikE + DR71_933 [oppC] + DR71_932 [oppB] + DR71_931 [oppA] (relation type not given).
alpha,alpha-Trehalose/Maltose is linked to the complex of DR71_1224 [thuG] + DR71_1223 [thuF] + DR71_1222 [thuE] (relation type not given).
Coelichelin/Fe-enterobactin is linked to the complex of DR71_920 [fagD] + DR71_921 [fepD] + DR71_923 [fepC] + DR71_922 [fepG] (relation type not given).
Cobalt ion is linked to the complex of cbiQ + cbiM + cbiO1 + DR71_679 [cbiN] (relation type not given).
Nickel is linked to the complex of cbiQ + cbiM + cbiO1 (relation type not given).
Biotin is linked to the complex of DR71_2055 [bioN] + DR71_2056 [bioM] + DR71_2057 [bioY] (relation type not given).
Biotin is linked to the complex of DR71_1794 [ecfT] + DR71_2057 [bioY] (relation type not given).

## Genes
cbiO1 (DR71_677): cobalt/nickel transport system ATP-binding protein [K02006]
cbiM (DR71_680): cobalt/nickel transport system permease protein [K02007]
cbiQ (DR71_678): cobalt/nickel transport system permease protein [K02008]
DR71_679: cobalt/nickel transport protein [K02009]
pstB (DR71_693): phosphate ABC transporter, ATP-binding protein [K02036; EC 7.3.2.1]
pstC (DR71_695): phosphate transport system permease protein [K02037]
pstA (DR71_694): phosphate transport system permease protein [K02038]
pstS (DR71_696): phosphate transport system substrate-binding protein [K02040]
metN2 (DR71_1521): D-methionine transport system ATP-binding protein [K02071]
DR71_1520: D-methionine transport system permease protein [K02072]
DR71_1522: D-methionine transport system substrate-binding protein [K02073]
DR71_2057: biotin transport system substrate-specific component [K03523]
DR71_1184: homopolymeric O-antigen transport system permease protein [K09690]
DR71_1183: ABC transporter family protein [K09691; EC 7.5.2.14]
DR71_552: cell division transport system permease protein [K09811]
ftsE (DR71_553): cell division transport system ATP-binding protein [K09812]
DR71_1685: hemin transport system permease protein [K09813]
DR71_1686: hemin transport system ATP-binding protein [K09814; EC 7.6.2.-]
DR71_727: glutamate transport system substrate-binding protein [K10005]
DR71_728: glutamate transport system permease protein [K10006]
DR71_729: glutamate transport system permease protein [K10007]
DR71_726: ABC transporter family protein [K10008; EC 7.4.2.1]
DR71_1222: trehalose/maltose transport system substrate-binding protein [K10236]
DR71_1223: trehalose/maltose transport system permease protein [K10237]
DR71_1224: trehalose/maltose transport system permease protein [K10238]
nikE (DR71_934): oligopeptide transport system ATP-binding protein [K10823, K15583]
DR71_531: ATP-binding cassette, subfamily B, bacterial IrtA/YbtP [K14698; EC 7.-.-.-]
DR71_529: ATP-binding cassette, subfamily B, bacterial IrtB/YbtQ [K14699; EC 7.-.-.-]
DR71_931: oligopeptide transport system substrate-binding protein [K15580]
DR71_932: oligopeptide transport system permease protein [K15581]
DR71_933: oligopeptide transport system permease protein [K15582]
DR71_2055: biotin transport system permease protein [K16783]
DR71_2056: biotin transport system ATP-binding protein [K16784; EC 7.6.2.-]
DR71_1794: energy-coupling factor transport system permease protein [K16785]
DR71_1387: lantibiotic transport system ATP-binding protein [K20490]
DR71_1386: lantibiotic transport system permease protein [K20491]
DR71_921: iron-siderophore transport system permease protein [K23186]
DR71_922: iron-siderophore transport system permease protein [K23187]
DR71_923: ABC transporter family protein [K23188; EC 7.2.2.17, 7.2.2.-]
DR71_920: iron-siderophore transport system substrate-binding protein [K25286]

This pathway is ABC transporters - Corynebacterium sp. ATCC 6931.
KEGG pathway coa02010
Class: Environmental Information Processing > Membrane transport
